Chen_MSB2009 (carothersresearch/ECFERS): genome-scale metabolic model of an organism or community that the file does not name
File model_Chen_MSB2009.sbml in the GitHub repository carothersresearch/ECFERS.
PEtab implementation of the model from Chen et al. (2009), Mol Syst Biol. ;5:239

The model has 827 reactions, 500 metabolites and 0 genes. Metabolites by compartment: cyt 500.

Subsystems (reactions, genes):
- Reactions with no subsystem: 827, 0